# Phosphotransferase system (PTS) - Actinoalloteichus sp. AHMU CJ021
KEGG pathway acta02060
Organism: Actinoalloteichus sp. AHMU CJ021 (Prokaryotes > Bacteria > Actinomycetota > Actinoalloteichus)
The steps and any description are KEGG's general ones. This genome's genes are matched to them by orthology.
Only part of this genome's gene assignments is listed here.
Class: Environmental Information Processing > Membrane transport

Interactions and regulation (reference wiring, genes placed by orthology)
- C1701_17405 [fruK] is linked to beta-D-Fructose 1,6-bisphosphate (relation type not given).
- N-Acetyl-D-glucosamine is linked to C1701_03410 [nagE] (relation type not given).
- C1701_03410 [nagE] is linked to N-Acetyl-D-glucosamine 6-phosphate (relation type not given).

Genes
- C1701_17405: phosphofructokinase [K00882; EC 2.7.1.56]
- C1701_03410: PTS N-acetylglucosamine transporter subunit IIBC [K02804; EC 2.7.1.193]
